Pathway: beta-Lactam resistance - Synechococcus sp. KORDI-100
KEGG pathway synk01501
Organism: Synechococcus sp. KORDI-100 (Prokaryotes > Bacteria > Cyanobacteriota > Synechococcus)
Projected from a reference pathway through KEGG orthologs, so not all of it need apply to this organism.
Only part of this genome's gene assignments is listed here.
Class: Human Diseases > Drug resistance: antimicrobial

Interactions and regulation (reference wiring, genes placed by orthology)
- Key: -> activation, -| inhibition, => induced expression, =| repressed expression, --- binding, -+- dissociation, ..> indirect effect, -/- lost interaction, ... state change.
- KR100_05795 [penP] -| beta-Lactam antibiotics
- beta-Lactam antibiotics -| KR100_09600 [mrcA]/KR100_12050 [mrcA]; KR100_01070 [mrdA]; KR100_05245 [ftsI]; KR100_01670 [acrB]

Genes
- KR100_05245: cell division protein FtsI [K03587; EC 3.4.16.4]
- KR100_09600: hypothetical protein [K05366; EC 2.4.99.28, 3.4.16.4]
- KR100_12050: carboxypeptidase [K05366; EC 2.4.99.28, 3.4.16.4]
- KR100_01070: penicillin-binding protein [K05515; EC 3.4.16.4]
- KR100_05795: beta-lactamase [K17836; EC 3.5.2.6]
- KR100_01670: RND transporter [K18138]
